Citric acid cycle in Bifidobacterium longum E18
Subsystem of AGORA2 Bifidobacterium longum E18, a genome-scale metabolic model of Bifidobacterium longum E18, version 2.01. It holds 13 reactions and 6 genes.

- Citrate <-> cis-Aconitate + H2O in the cytosol. aconitase (half-reaction A, Citrate hydro-lyase) (EC 4.2.1.3), encoded by 1322347.3.peg.1250 and 1322347.3.peg.1250. MetaNetX MNXR443.
- cis-Aconitate + H2O <-> Isocitrate in the cytosol. aconitase (half-reaction B, Isocitrate hydro-lyase) (EC 4.2.1.3), encoded by 1322347.3.peg.1250 and 1322347.3.peg.1250. MetaNetX MNXR30609.
- Citrate + CoA + H+ <-> Acetyl-CoA + H2O + Oxaloacetate in the cytosol. Oxaloacetate synthase, reversible (EC 2.3.3.1, 2.3.3.3, 4.1.3.7), encoded by 1322347.3.peg.1589. MetaNetX MNXR1298.
- L-malate + NAD+ <-> H+ + NADH + Oxaloacetate in the cytosol. Malate Dehydrogenase (EC 1.1.1.299, 1.1.1.37), no gene assigned. Rhea 21435; KEGG R00342; MetaNetX MNXR101439.
- ATP + Oxaloacetate -> ADP + CO2 + Phosphoenolpyruvate in the cytosol. phosphoenolpyruvate carboxykinase (EC 4.1.1.49), no gene assigned.
- FADH2 + Ubiquinone-8 <-> FAD + Ubiquinol-8 in the cytosol. succinate dehyrdogenase (EC 1.3.99.1), encoded by 1322347.3.peg.731 and 1322347.3.peg.732. MetaNetX MNXR84240.
- Fumarate + Menaquinol 8 -> Menaquinone 8 + Succinate in the cytosol. fumarate reductase (EC 1.3.99.1), encoded by (1322347.3.peg.731 and 1322347.3.peg.732) or 1322347.3.peg.732. MetaNetX MNXR26704.
- FAD + Succinate <-> FADH2 + Fumarate in the cytosol. succinate dehydrogenase (EC 1.3.5.2), encoded by 1322347.3.peg.731 and 1322347.3.peg.732. MetaNetX MNXR82874.
- 2-Demethylmenaquinol 8 + Fumarate -> 2-Demethylmenaquinone 8 + Succinate in the cytosol. fumarate reductase (EC 1.3.99.1), encoded by (1322347.3.peg.731 and 1322347.3.peg.732) or 1322347.3.peg.732. MetaNetX MNXR69006.
- Ubiquinone-8 + Succinate -> Fumarate + Ubiquinol-8 in the cytosol. succinate dehydrogenase (irreversible) (EC 1.3.5.2), encoded by (1322347.3.peg.731 and 1322347.3.peg.732) or 1322347.3.peg.732. MetaNetX MNXR69008.
- Fumarate + Ubiquinol-8 -> Ubiquinone-8 + Succinate in the cytosol. fumarate reductase (EC 1.3.99.1), no gene assigned.
- ATP + CoA + Succinate <-> ADP + phosphate + Succinyl-CoA in the cytosol. succinyl-CoA synthetase (ADP-forming) (EC 6.2.1.5), encoded by 1322347.3.peg.1075 and 1322347.3.peg.1074. MetaNetX MNXR4958.
- Fumarate + H2O <-> L-malate in the cytosol. Fumarase (EC 4.2.1.2), no gene assigned. Rhea 12463; KEGG R01082; MetaNetX MNXR99705.